AGORA 1.03 Rhodococcus erythropolis PR4: Glycerophospholipid metabolism (part 1 of 2)
Organism: Rhodococcus erythropolis PR4
151 reactions and 31 genes.

- 14-methyl-hexa-decanoyl-ACP + CoA <-> acyl carrier protein + fa12coa,Anteiso-C17:0 CoA Anteisoheptadecanoyl-CoA in the cytosol. 14-methyl-hexa-decanoyl-ACP[acyl-carrier-protein] transferase, encoded by g.461.peg.3303.
- 2-methylbutanoyl-CoA(4-) + acyl carrier protein <-> 2-methylbutanoyl-ACP,2-methylbutyryl-ACP + CoA in the cytosol. 2-methylbutanoyl-CoA[acyl-carrier-protein] transferase, encoded by g.461.peg.3303.
- 12-methyl-tetra-decanoyl-ACP + CoA <-> acyl carrier protein + fa4coa,Anteiso-C15:0 CoA Anteisopentadecanoyl-CoA in the cytosol. 12-methyl-tetra-decanoyl-ACP[acyl-carrier-protein] transferase, encoded by g.461.peg.3303.
- acyl carrier protein + isobutyryl-CoA(4-) <-> 2-methylpropionyl-ACP,isobutyryl-ACP + CoA in the cytosol. 2-methylpropionyl-CoA[acyl-carrier-protein] transferase, encoded by g.461.peg.3303.
- 14-methyl-pentadecanoyl-ACP + CoA <-> acyl carrier protein + fa6coa,Iso-C16:0 CoA Isohexadecanoyl-CoA in the cytosol. 14-methyl-pentadecanoyl-ACP[acyl-carrier-protein] transferase, encoded by g.461.peg.3303.
- 15-methyl-hexa-decanoyl-ACP + CoA <-> acyl carrier protein + fa11coa, Iso-C17:0 CoA Isoheptadecanoyl-CoA in the cytosol. 15-methyl-hexa-decanoyl-ACP[acyl-carrier-protein] transferase, encoded by g.461.peg.3303.
- 13-methyl-tetra-decanoyl-ACP + CoA <-> acyl carrier protein + fa3coa,Iso-C15:0 CoA Isopentadecanoyl-CoA in the cytosol. 13-methyl-tetra-decanoyl-ACP[acyl-carrier-protein] transferase, encoded by g.461.peg.3303.
- 12-methyl-tridecanoyl-ACP + CoA <-> acyl carrier protein + fa1coa,Iso-C14:0 CoA Isotetradecanoyl-CoA in the cytosol. 12-methyl-tridecanoyl-ACP[acyl-carrier-protein] transferase, encoded by g.461.peg.3303.
- acyl carrier protein + Isovaleryl-CoA <-> 3-methylbutanoyl-ACP,isovaleryl-ACP + CoA in the cytosol. 3-methylbutanoyl-CoA[acyl-carrier-protein] transferase, encoded by g.461.peg.3303.
- CoA + Palmitoyl-ACP (n-C16:0ACP) <-> acyl carrier protein + Palmitoyl-CoA (n-C16:0CoA) in the cytosol. hexadecanoyl-ACP[acyl-carrier-protein] transferase, encoded by g.461.peg.3303.
- CoA + Octadecanoyl-ACP (n-C18:0ACP) <-> acyl carrier protein + Stearoyl-CoA (n-C18:0CoA) in the cytosol. stearyl-ACP[acyl-carrier-protein] transferase, encoded by g.461.peg.3303.
- CoA + Myristoyl-ACP (n-C14:0ACP) <-> acyl carrier protein + Tetradecanoyl-CoA (n-C14:0CoA) in the cytosol. tetradecanoyl-ACP[acyl-carrier-protein] transferase, encoded by g.461.peg.3303.
- 1-tetradecanoyl-sn-glycerol 3-phosphate + Tetradecanoyl-CoA (n-C14:0CoA) -> CoA + 1,2-ditetradecanoyl-sn-glycerol 3-phosphate in the cytosol. myristoyl-1-acylglycerol-3-phosphate O-acyltransferase, encoded by g.461.peg.3607 or g.461.peg.638 or g.461.peg.5654 or g.461.peg.2965 or g.461.peg.3999 or g.461.peg.1430 or g.461.peg.5220.
- CTP + H+ + 1,2-ditetradecanoyl-sn-glycerol 3-phosphate -> CDP-1,2-ditetradecanoylglycerol + Diphosphate in the cytosol. CDP-diacylglycerol synthetase (n-C14:0) (EC 2.7.7.41), encoded by g.461.peg.2619.
- CDP-1,2-ditetradecanoylglycerol + Glycerol 3-phosphate -> CMP + H+ + Phosphatidylglycerophosphate (ditetradecanoyl, n-C14:0) in the cytosol. Phosphatidylglycerol synthase (n-C14:0), encoded by g.461.peg.2161 or g.461.peg.2576 or g.461.peg.3265.
- CDP-1,2-ditetradecanoylglycerol + L-serine -> CMP + H+ + phosphatidylserine (ditetradecanoyl, n-C14:0) in the cytosol. Phosphatidylserine syntase (n-C14:0), encoded by g.461.peg.1075.
- H+ + phosphatidylserine (ditetradecanoyl, n-C14:0) -> CO2 + phosphatidylethanolamine (ditetradecanoyl, n-C14:0) in the cytosol. Phosphatidylserine decarboxylase (n-C14:0), encoded by g.461.peg.1285.
- 1-octadecanoyl-sn-glycerol 3-phosphate + Stearoyl-CoA (n-C18:0CoA) -> CoA + 1,2-dioctadecanoyl-sn-glycerol 3-phosphate in the cytosol. stearoyl-1-acylglycerol-3-phosphate O-acyltransferase, encoded by g.461.peg.5654 or g.461.peg.638 or g.461.peg.3607 or g.461.peg.5220 or g.461.peg.2965 or g.461.peg.3999 or g.461.peg.1430.
- CTP + H+ + 1,2-dioctadecanoyl-sn-glycerol 3-phosphate -> CDP-1,2-dioctadecanoylglycerol + Diphosphate in the cytosol. CDP-diacylglycerol synthetase (n-C18:0) (EC 2.7.7.41), encoded by g.461.peg.2619.
- CDP-1,2-dioctadecanoylglycerol + Glycerol 3-phosphate -> CMP + H+ + Phosphatidylglycerophosphate (dioctadecanoyl, n-C18:0) in the cytosol. Phosphatidylglycerol synthase (n-C18:0) (EC 2.7.8.5), encoded by g.461.peg.2161 or g.461.peg.2576 or g.461.peg.3265.
- H2O + Phosphatidylglycerophosphate (dioctadecanoyl, n-C18:0) -> Phosphatidylglycerol (dioctadecanoyl, n-C18:0) + phosphate in the cytosol. phosphatidylglycerol phosphate phosphatase (n-C18:0) (EC 3.1.3.27), encoded by unknown gene.
- 2 Phosphatidylglycerol (dioctadecanoyl, n-C18:0) <-> cardiolipin (tetraoctadecanoyl, n-C18:0) + Glycerol in the cytosol. stearoyl-cardiolipin synthase, encoded by unknown gene.
- 2 Phosphatidylglycerol (14-methyl-hexadecanoyl, anteiso-C17) <-> cardiolipin (14-methyl-hexadecanoyl, anteiso-C17) + Glycerol in the cytosol. anteisoheptadecanoyl-cardiolipin synthase, encoded by unknown gene.
- 2 Phosphatidylglycerol (15-methyl-hexadecanoyl, iso-C17) <-> cardiolipin (15-methyl-hexadecanoyl, iso-C17) + Glycerol in the cytosol. isoheptadecanoyl-cardiolipin synthase, encoded by unknown gene.
- ATP + Glycerol -> ADP + Glycerol 3-phosphate + H+ in the cytosol. Glycerol Kinase (EC 2.7.1.30), encoded by g.461.peg.1620 or g.461.peg.4358.
- Dodecanoyl-ACP (n-C12:0ACP) + Glycerol 3-phosphate -> 1-acyl-sn-glycerol 3-phosphate(2-) + acyl carrier protein in the cytosol. glycerol-3-phosphate acyltransferase (C12:0) (EC 2.3.1.15), encoded by g.461.peg.1543.
- 1-acyl-sn-glycerol 3-phosphate(2-) + Dodecanoyl-ACP (n-C12:0ACP) -> acyl carrier protein + 1,2-didodecanoyl-sn-glycerol 3-phosphate in the cytosol. 1-tetradecanoyl-sn-glycerol 3-phosphate O-acyltransferase (n-C12:0) (EC 2.3.1.51), encoded by g.461.peg.2965 or g.461.peg.1430 or g.461.peg.3999 or g.461.peg.5220 or g.461.peg.638 or g.461.peg.5654 or g.461.peg.3607.
- CTP + H+ + 1,2-didodecanoyl-sn-glycerol 3-phosphate -> CDP-1,2-didodecanoylglycerol + Diphosphate in the cytosol. CDP-diacylglycerol synthetase (n-C12:0) (EC 2.7.7.41), encoded by g.461.peg.2619.
- CDP-1,2-didodecanoylglycerol + Glycerol 3-phosphate -> CMP + H+ + Phosphatidylglycerophosphate (didodecanoyl, n-C12:0) in the cytosol. Phosphatidylglycerol synthase (n-C12:0) (EC 2.7.8.5), encoded by g.461.peg.2161 or g.461.peg.2576 or g.461.peg.3265.
- CDP-1,2-didodecanoylglycerol + L-serine -> CMP + H+ + phosphatidylserine (didodecanoyl, n-C12:0) in the cytosol. Phosphatidylserine syntase (n-C12:0) (EC 2.7.8.8), encoded by g.461.peg.1075.
- H+ + phosphatidylserine (didodecanoyl, n-C12:0) -> CO2 + phosphatidylethanolamine (didodecanoyl, n-C12:0) in the cytosol. Phosphatidylserine decarboxylase (n-C12:0) (EC 4.1.1.65), encoded by g.461.peg.1285.
- 1-acyl-sn-glycerol 3-phosphate(2-) + H2O -> laurate + Glycerol 3-phosphate + H+ in the cytosol. Lysophospholipase L1 (2-acylglycerophosphotidate, n-C12:0), encoded by g.461.peg.252 or g.461.peg.5864 or g.461.peg.2536.
- Glycerol 3-phosphate + Myristoyl-ACP (n-C14:0ACP) -> 1-tetradecanoyl-sn-glycerol 3-phosphate + acyl carrier protein in the cytosol. glycerol-3-phosphate acyltransferase (C14:0) (EC 2.3.1.15), encoded by g.461.peg.1543.
- 1-tetradecanoyl-sn-glycerol 3-phosphate + Myristoyl-ACP (n-C14:0ACP) -> acyl carrier protein + 1,2-ditetradecanoyl-sn-glycerol 3-phosphate in the cytosol. 1-tetradecanoyl-sn-glycerol 3-phosphate O-acyltransferase (n-C14:0) (EC 2.3.1.51), encoded by g.461.peg.5220 or g.461.peg.2965 or g.461.peg.1430 or g.461.peg.3999 or g.461.peg.3607 or g.461.peg.5654 or g.461.peg.638.
- 1-tetradecanoyl-sn-glycerol 3-phosphate + H2O -> Glycerol 3-phosphate + H+ + tetradecanoate (n-C14:0) in the cytosol. Lysophospholipase L1 (2-acylglycerophosphotidate, n-C14:0), encoded by g.461.peg.2536 or g.461.peg.5864 or g.461.peg.252.
- Glycerol 3-phosphate + cis-tetradec-7-enoyl-[acyl-carrier protein] (n-C14:1) -> 1-tetradec-7-enoyl-sn-glycerol 3-phosphate + acyl carrier protein in the cytosol. glycerol-3-phosphate acyltransferase (C14:1) (EC 2.3.1.15), encoded by g.461.peg.1543.
- 1-tetradec-7-enoyl-sn-glycerol 3-phosphate + cis-tetradec-7-enoyl-[acyl-carrier protein] (n-C14:1) -> acyl carrier protein + 1,2-ditetradec-7-enoyl-sn-glycerol 3-phosphate in the cytosol. 1-tetradec-7-enoyl-sn-glycerol 3-phosphate O-acyltransferase (n-C14:1) (EC 2.3.1.51), encoded by g.461.peg.2965 or g.461.peg.1430 or g.461.peg.3999 or g.461.peg.5220 or g.461.peg.3607 or g.461.peg.638 or g.461.peg.5654.
- CTP + H+ + 1,2-ditetradec-7-enoyl-sn-glycerol 3-phosphate -> CDP-1,2-ditetradec-7-enoylglycerol + Diphosphate in the cytosol. CDP-diacylglycerol synthetase (n-C14:1) (EC 2.7.7.41), encoded by g.461.peg.2619.
- CDP-1,2-ditetradec-7-enoylglycerol + Glycerol 3-phosphate -> CMP + H+ + Phosphatidylglycerophosphate (ditetradec-7-enoyl, n-C14:1) in the cytosol. Phosphatidylglycerol synthase (n-C14:1), encoded by g.461.peg.3265 or g.461.peg.2161 or g.461.peg.2576.
- CDP-1,2-ditetradec-7-enoylglycerol + L-serine -> CMP + H+ + phosphatidylserine (ditetradec-7-enoyl, n-C14:1) in the cytosol. Phosphatidylserine syntase (n-C14:1), encoded by g.461.peg.1075.
- H+ + phosphatidylserine (ditetradec-7-enoyl, n-C14:1) -> CO2 + phosphatidylethanolamine (ditetradec-7-enoyl, n-C14:1) in the cytosol. Phosphatidylserine decarboxylase (n-C14:1), encoded by g.461.peg.1285.
- 1-tetradec-7-enoyl-sn-glycerol 3-phosphate + H2O -> Glycerol 3-phosphate + H+ + tetradecenoate (n-C14:1) in the cytosol. Lysophospholipase L1 (2-acylglycerophosphotidate, n-C14:1), encoded by g.461.peg.5864 or g.461.peg.2536 or g.461.peg.252.
- Glycerol 3-phosphate + Palmitoyl-ACP (n-C16:0ACP) -> 1-hexadecanoyl-sn-glycerol 3-phosphate + acyl carrier protein in the cytosol. glycerol-3-phosphate acyltransferase (C16:0) (EC 2.3.1.15), encoded by g.461.peg.1543.
- 1-hexadecanoyl-sn-glycerol 3-phosphate + Palmitoyl-CoA (n-C16:0CoA) -> CoA + 1,2-dihexadecanoyl-sn-glycerol 3-phosphate in the cytosol. palmitoyl-1-acylglycerol-3-phosphate O-acyltransferase, encoded by g.461.peg.5654 or g.461.peg.638 or g.461.peg.3607 or g.461.peg.5220 or g.461.peg.2965 or g.461.peg.1430 or g.461.peg.3999.
- CTP + H+ + 1,2-dihexadecanoyl-sn-glycerol 3-phosphate -> CDP-1,2-dihexadecanoylglycerol + Diphosphate in the cytosol. CDP-diacylglycerol synthetase (n-C16:0) (EC 2.7.7.41), encoded by g.461.peg.2619.
- CDP-1,2-dihexadecanoylglycerol + Glycerol 3-phosphate -> CMP + H+ + Phosphatidylglycerophosphate (dihexadecanoyl, n-C16:0) in the cytosol. Phosphatidylglycerol synthase (n-C16:0) (EC 2.7.8.5), encoded by g.461.peg.3265 or g.461.peg.2576 or g.461.peg.2161.
- CDP-1,2-dihexadecanoylglycerol + L-serine -> CMP + H+ + phosphatidylserine (dihexadecanoyl, n-C16:0) in the cytosol. Phosphatidylserine syntase (n-C16:0) (EC 2.7.8.8), encoded by g.461.peg.1075.
- H+ + phosphatidylserine (dihexadecanoyl, n-C16:0) -> CO2 + phosphatidylethanolamine (dihexadecanoyl, n-C16:0) in the cytosol. Phosphatidylserine decarboxylase (n-C16:0) (EC 4.1.1.65), encoded by g.461.peg.1285.
- 1-hexadecanoyl-sn-glycerol 3-phosphate + Palmitoyl-ACP (n-C16:0ACP) -> acyl carrier protein + 1,2-dihexadecanoyl-sn-glycerol 3-phosphate in the cytosol. 1-hexadecanoyl-sn-glycerol 3-phosphate O-acyltransferase (n-C16:0) (EC 2.3.1.51), encoded by g.461.peg.5220 or g.461.peg.2965 or g.461.peg.3999 or g.461.peg.1430 or g.461.peg.5654 or g.461.peg.638 or g.461.peg.3607.
- 1-hexadecanoyl-sn-glycerol 3-phosphate + H2O -> Glycerol 3-phosphate + H+ + Hexadecanoate (n-C16:0) in the cytosol. Lysophospholipase L1 (2-acylglycerophosphotidate, n-C16:0), encoded by g.461.peg.2536 or g.461.peg.5864 or g.461.peg.252.
- Glycerol 3-phosphate + cis-hexadec-9-enoyl-[acyl-carrier protein] (n-C16:1) -> 1-hexadec-9-enoyl-sn-glycerol 3-phosphate + acyl carrier protein in the cytosol. glycerol-3-phosphate acyltransferase (C16:1) (EC 2.3.1.15), encoded by g.461.peg.1543.
- 1-hexadec-9-enoyl-sn-glycerol 3-phosphate + cis-hexadec-9-enoyl-[acyl-carrier protein] (n-C16:1) -> acyl carrier protein + 1,2-dihexadec-9-enoyl-sn-glycerol 3-phosphate in the cytosol. 1-hexadec-7-enoyl-sn-glycerol 3-phosphate O-acyltransferase (n-C16:1) (EC 2.3.1.51), encoded by g.461.peg.5220 or g.461.peg.3999 or g.461.peg.2965 or g.461.peg.1430 or g.461.peg.5654 or g.461.peg.638 or g.461.peg.3607.
- CTP + H+ + 1,2-dihexadec-9-enoyl-sn-glycerol 3-phosphate -> CDP-1,2-dihexadec-9-enoylglycerol + Diphosphate in the cytosol. CDP-diacylglycerol synthetase (n-C16:1) (EC 2.7.7.41), encoded by g.461.peg.2619.
- CDP-1,2-dihexadec-9-enoylglycerol + Glycerol 3-phosphate -> CMP + H+ + Phosphatidylglycerophosphate (dihexadec-9-enoyl, n-C16:1) in the cytosol. Phosphatidylglycerol synthase (n-C16:1) (EC 2.7.8.5), encoded by g.461.peg.2161 or g.461.peg.2576 or g.461.peg.3265.
- CDP-1,2-dihexadec-9-enoylglycerol + L-serine -> CMP + H+ + phosphatidylserine (dihexadec-9-enoyl, n-C16:1) in the cytosol. Phosphatidylserine syntase (n-C16:1) (EC 2.7.8.8), encoded by g.461.peg.1075.
- H+ + phosphatidylserine (dihexadec-9-enoyl, n-C16:1) -> CO2 + phosphatidylethanolamine (dihexadec-9enoyl, n-C16:1) in the cytosol. Phosphatidylserine decarboxylase (n-C16:1) (EC 4.1.1.65), encoded by g.461.peg.1285.
- 1-hexadec-9-enoyl-sn-glycerol 3-phosphate + H2O -> Glycerol 3-phosphate + H+ + Hexadecenoate (n-C16:1) in the cytosol. Lysophospholipase L1 (2-acylglycerophosphotidate, n-C16:1), encoded by g.461.peg.5864 or g.461.peg.2536 or g.461.peg.252.
- Glycerol 3-phosphate + Octadecanoyl-ACP (n-C18:0ACP) -> 1-octadecanoyl-sn-glycerol 3-phosphate + acyl carrier protein in the cytosol. glycerol-3-phosphate acyltransferase (C18:0) (EC 2.3.1.15), encoded by g.461.peg.1543.
- 1-octadecanoyl-sn-glycerol 3-phosphate + Octadecanoyl-ACP (n-C18:0ACP) -> acyl carrier protein + 1,2-dioctadecanoyl-sn-glycerol 3-phosphate in the cytosol. 1-octadecanoyl-sn-glycerol 3-phosphate O-acyltransferase (n-C18:0) (EC 2.3.1.51), encoded by g.461.peg.5654 or g.461.peg.638 or g.461.peg.3607 or g.461.peg.5220 or g.461.peg.2965 or g.461.peg.3999 or g.461.peg.1430.
- 1-octadecanoyl-sn-glycerol 3-phosphate + H2O -> Glycerol 3-phosphate + H+ + octadecanoate (n-C18:0) in the cytosol. Lysophospholipase L1 (2-acylglycerophosphotidate, n-C18:0), encoded by g.461.peg.5864 or g.461.peg.2536 or g.461.peg.252.
- Glycerol 3-phosphate + cis-octadec-11-enoyl-[acyl-carrier protein] (n-C18:1) -> 1-octadec-11-enoyl-sn-glycerol 3-phosphate + acyl carrier protein in the cytosol. glycerol-3-phosphate acyltransferase (C18:1) (EC 2.3.1.15), encoded by g.461.peg.1543.
- 1-octadec-11-enoyl-sn-glycerol 3-phosphate + cis-octadec-11-enoyl-[acyl-carrier protein] (n-C18:1) -> acyl carrier protein + 1,2-dioctadec-11-enoyl-sn-glycerol 3-phosphate in the cytosol. 1-octadec-7-enoyl-sn-glycerol 3-phosphate O-acyltransferase (n-C18:1) (EC 2.3.1.51), encoded by g.461.peg.5654 or g.461.peg.638 or g.461.peg.3607 or g.461.peg.5220 or g.461.peg.2965 or g.461.peg.1430 or g.461.peg.3999.
- CTP + H+ + 1,2-dioctadec-11-enoyl-sn-glycerol 3-phosphate -> CDP-1,2-dioctadec-11-enoylglycerol + Diphosphate in the cytosol. CDP-diacylglycerol synthetase (n-C18:1) (EC 2.7.7.41), encoded by g.461.peg.2619.
- CDP-1,2-dioctadec-11-enoylglycerol + Glycerol 3-phosphate -> CMP + H+ + Phosphatidylglycerophosphate (dioctadec-11-enoyl, n-C18:1) in the cytosol. Phosphatidylglycerol synthase (n-C18:1) (EC 2.7.8.5), encoded by g.461.peg.2161 or g.461.peg.2576 or g.461.peg.3265.
- CDP-1,2-dioctadec-11-enoylglycerol + L-serine -> CMP + H+ + phosphatidylserine (dioctadec-11-enoyl, n-C18:1) in the cytosol. Phosphatidylserine syntase (n-C18:1) (EC 2.7.8.8), encoded by g.461.peg.1075.
- H+ + phosphatidylserine (dioctadec-11-enoyl, n-C18:1) -> CO2 + phosphatidylethanolamine (dioctadec-11-enoyl, n-C18:1) in the cytosol. Phosphatidylserine decarboxylase (n-C18:1) (EC 4.1.1.65), encoded by g.461.peg.1285.
- 1-octadec-11-enoyl-sn-glycerol 3-phosphate + H2O -> Glycerol 3-phosphate + H+ + octadecenoate (n-C18:1) in the cytosol. Lysophospholipase L1 (2-acylglycerophosphotidate, n-C18:1), encoded by g.461.peg.5864 or g.461.peg.2536 or g.461.peg.252.
- fa4coa,Anteiso-C15:0 CoA Anteisopentadecanoyl-CoA + Glycerol 3-phosphate + H+ -> 1-anteisopentadecanoyl-sn-glycerol 3-phosphate (12-methyl-tetradecanoyl, anteiso-C15) + CoA in the cytosol. anteisopentadecanoyl-glycerol-3-phosphate O-acyltransferase, encoded by g.461.peg.1543.
- 1-anteisopentadecanoyl-sn-glycerol 3-phosphate (12-methyl-tetradecanoyl, anteiso-C15) + fa4coa,Anteiso-C15:0 CoA Anteisopentadecanoyl-CoA -> CoA + H+ + 1,2-dianteisopentadecanoyl-sn-glycerol 3-phosphate (12-methyl-tetradecanoyl, anteiso-C15) in the cytosol. anteisopentadecanoyl-1-acylglycerol-3-phosphate O-acyltransferase, encoded by g.461.peg.3607 or g.461.peg.638 or g.461.peg.5654 or g.461.peg.2965 or g.461.peg.1430 or g.461.peg.3999 or g.461.peg.5220.
- CTP + H+ + 1,2-dianteisopentadecanoyl-sn-glycerol 3-phosphate (12-methyl-tetradecanoyl, anteiso-C15) -> CDP-1,2-dianteisopentadecanoylglycerol (12-methyl-tetradecanoyl, anteiso-C15) + Diphosphate in the cytosol. anteisopentadecanoyl-phosphatidate cytidylyltransferase, encoded by g.461.peg.2619.
- CDP-1,2-dianteisopentadecanoylglycerol (12-methyl-tetradecanoyl, anteiso-C15) + Glycerol 3-phosphate -> CMP + H+ + Phosphatidylglycerophosphate (12-methyl-tetradecanoyl, anteiso-C15) in the cytosol. anteisopentadecanoyl-CDPdiacylglycerolsn-glycerol-3-phosphate 3-phosphatidyltransferase, encoded by g.461.peg.3265 or g.461.peg.2161 or g.461.peg.2576.
- CDP-1,2-dianteisopentadecanoylglycerol (12-methyl-tetradecanoyl, anteiso-C15) + L-serine -> CMP + H+ + Phosphatidylserine (12-methyl-tetradecanoyl, anteiso-C15) in the cytosol. anteisopentadecanoyl-CDPdiacylglycerol-serine O-phosphatidyltransferase, encoded by g.461.peg.1075.
- H+ + Phosphatidylserine (12-methyl-tetradecanoyl, anteiso-C15) -> CO2 + Phosphatidylethanolamine (12-methyl-tetradecanoyl, anteiso-C15) in the cytosol. anteisopentadecanoyl-phosphatidylserine decarboxylase, encoded by g.461.peg.1285.
- fa12coa,Anteiso-C17:0 CoA Anteisoheptadecanoyl-CoA + Glycerol 3-phosphate -> 1-anteisoheptadecanoyl-sn-glycerol 3-phosphate (14-methyl-hexadecanoyl, anteiso-C17) + CoA in the cytosol. anteisoheptadecanoyl-glycerol-3-phosphate O-acyltransferase, encoded by g.461.peg.1543.
- 1-anteisoheptadecanoyl-sn-glycerol 3-phosphate (14-methyl-hexadecanoyl, anteiso-C17) + fa12coa,Anteiso-C17:0 CoA Anteisoheptadecanoyl-CoA -> CoA + 1,2-dianteisoheptadecanoyl-sn-glycerol 3-phosphate (14-methyl-hexadecanoyl, anteiso-C17) in the cytosol. anteisoheptadecanoyl-1-acylglycerol-3-phosphate O-acyltransferase, encoded by g.461.peg.3999 or g.461.peg.2965 or g.461.peg.1430 or g.461.peg.5220 or g.461.peg.3607 or g.461.peg.638 or g.461.peg.5654.
- CTP + H+ + 1,2-dianteisoheptadecanoyl-sn-glycerol 3-phosphate (14-methyl-hexadecanoyl, anteiso-C17) -> CDP-1,2-dianteisoheptadecanoylglycerol (14-methyl-hexadecanoyl, anteiso-C17) + Diphosphate in the cytosol. anteisoheptadecanoyl-phosphatidate cytidylyltransferase, encoded by g.461.peg.2619.
- CDP-1,2-dianteisoheptadecanoylglycerol (14-methyl-hexadecanoyl, anteiso-C17) + Glycerol 3-phosphate -> CMP + H+ + Phosphatidylglycerophosphate (14-methyl-hexadecanoyl, anteiso-C17) in the cytosol. anteisoheptadecanoyl-CDPdiacylglycerolsn-glycerol-3-phosphate 3-phosphatidyltransferase, encoded by g.461.peg.2576 or g.461.peg.2161 or g.461.peg.3265.
- H2O + Phosphatidylglycerophosphate (14-methyl-hexadecanoyl, anteiso-C17) -> Phosphatidylglycerol (14-methyl-hexadecanoyl, anteiso-C17) + phosphate in the cytosol. anteisoheptadecanoyl-Phosphatidylglycerophosphate phosphohydrolase, encoded by unknown gene.